Metabolic pathways - Hymenobacter sp. PAMC 26628 (part 2 of 7)
KEGG pathway hyz01100
Organism: Hymenobacter sp. PAMC 26628 (Prokaryotes > Bacteria > Bacteroidota > Hymenobacter)
Derived from the reference map by orthology, which does not show that the pathway is active here.

Lycopene biosynthesis, geranylgeranyl-PP => lycopene (module M00097, complete in this genome)
7. 7,9,9'-tricis-Neurosporene <=> 7,9,7',9'-tetracis-Lycopene. Reaction R09658. No gene is listed for this step.
8. 7,9,7',9'-tetracis-Lycopene <=> Lycopene. Reaction R07512. No gene is listed for this step.
9. From the product of step 2: 15-cis-Phytoene <=> all-trans-Phytofluene. 15-cis-Phytoene + Acceptor <=> all-trans-Phytofluene + Reduced acceptor (R09692, EC 1.3.99.28, 1.3.99.29, 1.3.99.31). Catalysed by phytoene desaturase: AXW84_06235.
10. all-trans-Phytofluene <=> all-trans-zeta-Carotene. all-trans-Phytofluene + Acceptor <=> all-trans-zeta-Carotene + Reduced acceptor (R04787, EC 1.3.99.28, 1.3.99.29, 1.3.99.31). Catalysed by phytoene desaturase: AXW84_06235.
11. all-trans-zeta-Carotene <=> all-trans-Neurosporene. all-trans-zeta-Carotene + Reduced acceptor + Oxygen <=> all-trans-Neurosporene + 2 H2O + Acceptor (R04798, EC 1.3.99.26, 1.3.99.28, 1.3.99.31). Catalysed by phytoene desaturase: AXW84_06235.
12. all-trans-Neurosporene <=> Lycopene. all-trans-Neurosporene + Reduced acceptor + Oxygen <=> Lycopene + Acceptor + 2 H2O (R04800, EC 1.3.99.26, 1.3.99.31). Catalysed by phytoene desaturase: AXW84_06235.

Guanine ribonucleotide biosynthesis, IMP => GDP,GTP (module M00050, complete in this genome)
1. IMP <=> Xanthosine 5'-phosphate. IMP + NAD+ + H2O <=> Xanthosine 5'-phosphate + NADH + H+ (R01130, EC 1.1.1.205). Catalysed by IMP dehydrogenase: AXW84_17315.
2. Xanthosine 5'-phosphate <=> GMP. ATP + Xanthosine 5'-phosphate + Ammonia <=> AMP + Diphosphate + GMP (R01230, EC 6.3.5.2). Catalysed by GMP synthase (glutamine-hydrolysing): guaA (AXW84_10845). Alternatively: ATP + Xanthosine 5'-phosphate + L-Glutamine + H2O <=> AMP + Diphosphate + GMP + L-Glutamate (R01231, EC 6.3.5.2). Catalysed by GMP synthase (glutamine-hydrolysing): guaA.
3. GMP <=> GDP. ATP + GMP <=> ADP + GDP (R00332, EC 2.7.4.8). Catalysed by guanylate kinase: AXW84_18080.
4. GDP <=> GTP. ATP + GDP <=> ADP + GTP (R00330, EC 2.7.4.6). Catalysed by nucleoside-diphosphate kinase: AXW84_02950.

Pyrimidine ribonucleotide biosynthesis, UMP => UDP/UTP,CDP/CTP (module M00052, complete in this genome)
1. UMP <=> UDP. ATP + UMP <=> ADP + UDP (R00158, EC 2.7.4.22). Catalysed by uridylate kinase: pyrH (AXW84_18065).
2. UDP <=> UTP. ATP + UDP <=> ADP + UTP (R00156, EC 2.7.4.6). Catalysed by nucleoside-diphosphate kinase: AXW84_02950.
3. UTP <=> CTP. ATP + UTP + Ammonia <=> ADP + Orthophosphate + CTP (R00571, EC 6.3.4.2). Catalysed by CTP synthase: AXW84_15510. Alternatively: ATP + UTP + L-Glutamine + H2O <=> ADP + Orthophosphate + CTP + L-Glutamate (R00573, EC 6.3.4.2). Catalysed by CTP synthase: AXW84_15510.
4. CTP <=> CDP. ATP + CDP <=> ADP + CTP (R00570, EC 2.7.4.6). Catalysed by nucleoside-diphosphate kinase: AXW84_02950.

ADP-LDmanHep biosynthesis, sedoheptulose-7P => ADP-LDmanHep (module M00064, complete in this genome)
1. Sedoheptulose 7-phosphate <=> D-glycero-beta-D-manno-Heptose 7-phosphate (R05645, EC 5.3.1.28). Catalysed by D-sedoheptulose 7-phosphate isomerase: gmhA (AXW84_02785).
2. D-glycero-beta-D-manno-Heptose 7-phosphate <=> D-glycero-beta-D-manno-Heptose 1,7-bisphosphate. ATP + D-glycero-beta-D-manno-Heptose 7-phosphate <=> ADP + D-glycero-beta-D-manno-Heptose 1,7-bisphosphate (R05646, EC 2.7.1.167). Catalysed by D-glycero-beta-D-manno-heptose-7-phosphate kinase: AXW84_05555.
3. D-glycero-beta-D-manno-Heptose 1,7-bisphosphate <=> D-glycero-beta-D-manno-Heptose 1-phosphate. D-glycero-beta-D-manno-Heptose 1,7-bisphosphate + H2O <=> D-glycero-beta-D-manno-Heptose 1-phosphate + Orthophosphate (R05647, EC 3.1.3.82). Catalysed by D-glycero-D-manno-heptose 1,7-bisphosphate phosphatase: AXW84_14875.
4. D-glycero-beta-D-manno-Heptose 1-phosphate <=> ADP-D-glycero-beta-D-manno-heptose. ATP + D-glycero-beta-D-manno-Heptose 1-phosphate <=> Diphosphate + ADP-D-glycero-beta-D-manno-heptose (R05644, EC 2.7.7.70). Catalysed by D-glycero-beta-D-manno-heptose 1-phosphate adenylyltransferase: AXW84_21240.
5. ADP-D-glycero-beta-D-manno-heptose <=> ADP-L-glycero-beta-D-manno-heptose (R05176, EC 5.1.3.20). Catalysed by ADP-L-glycero-D-manno-heptose 6-epimerase: AXW84_15010.

Pantothenate biosynthesis, valine/L-aspartate => pantothenate (module M00119, complete in this genome)
1. L-Valine <=> 3-Methyl-2-oxobutanoic acid. Reaction R01214 (AXW84_16100), as in step 5 of module M00019.
2. 3-Methyl-2-oxobutanoic acid <=> 2-Dehydropantoate. 5,10-Methylenetetrahydrofolate + 3-Methyl-2-oxobutanoic acid + H2O <=> Tetrahydrofolate + 2-Dehydropantoate (R01226, EC 2.1.2.11). Catalysed by 3-methyl-2-oxobutanoate hydroxymethyltransferase: AXW84_16455.
3. 2-Dehydropantoate <=> (R)-Pantoate. (R)-Pantoate + NADP+ <=> 2-Dehydropantoate + NADPH + H+ (R02472, EC 1.1.1.169). Catalysed by 2-dehydropantoate 2-reductase: AXW84_21985.
4. New starting compound: L-Aspartate <=> beta-Alanine. L-Aspartate <=> beta-Alanine + CO2 (R00489, EC 4.1.1.11). Catalysed by aspartate 1-decarboxylase: AXW84_21300.
5. (R)-Pantoate + beta-Alanine <=> Pantothenate. ATP + (R)-Pantoate + beta-Alanine <=> AMP + Diphosphate + Pantothenate (R02473, EC 6.3.2.1). Catalysed by pantoate--beta-alanine ligase: AXW84_21305.

Pentose phosphate pathway, non-oxidative phase, fructose-6P => ribose-5P (module M00007, complete in this genome)
1. D-Fructose 6-phosphate + D-Glyceraldehyde 3-phosphate <=> D-Erythrose 4-phosphate + D-Xylulose 5-phosphate (R01067, EC 2.2.1.1). Catalysed by transketolase: AXW84_01655, AXW84_01660, AXW84_06765.
2. D-Erythrose 4-phosphate + D-Fructose 6-phosphate <=> Sedoheptulose 7-phosphate + D-Glyceraldehyde 3-phosphate. Sedoheptulose 7-phosphate + D-Glyceraldehyde 3-phosphate <=> D-Erythrose 4-phosphate + D-Fructose 6-phosphate (R08575, EC 2.2.1.2). Catalysed by transaldolase: AXW84_10835; transaldolase / glucose-6-phosphate isomerase: AXW84_10135.
3. Sedoheptulose 7-phosphate + D-Glyceraldehyde 3-phosphate <=> D-Ribose 5-phosphate + D-Xylulose 5-phosphate (R01641, EC 2.2.1.1). Catalysed by transketolase: AXW84_01655, AXW84_01660, AXW84_06765.
4. D-Xylulose 5-phosphate <=> D-Ribulose 5-phosphate. D-Ribulose 5-phosphate <=> D-Xylulose 5-phosphate (R01529, EC 5.1.3.1). Catalysed by ribulose-phosphate 3-epimerase: AXW84_09585.
5. D-Ribulose 5-phosphate <=> D-Ribose 5-phosphate. D-Ribose 5-phosphate <=> D-Ribulose 5-phosphate (R01056, EC 5.3.1.6). Catalysed by ribose 5-phosphate isomerase A: AXW84_05415.

Coenzyme A biosynthesis, pantothenate => CoA (module M00120, complete in this genome)
1. Pantothenate <=> D-4'-Phosphopantothenate. ATP + Pantothenate <=> ADP + D-4'-Phosphopantothenate (R03018, EC 2.7.1.33). Catalysed by type III pantothenate kinase: AXW84_21095.
2. D-4'-Phosphopantothenate <=> (R)-4'-Phosphopantothenoyl-L-cysteine. CTP + D-4'-Phosphopantothenate + L-Cysteine <=> CMP + Diphosphate + (R)-4'-Phosphopantothenoyl-L-cysteine (R04231, EC 6.3.2.5). Catalysed by phosphopantothenoylcysteine decarboxylase / phosphopantothenate---cysteine ligase: AXW84_04885.
3. (R)-4'-Phosphopantothenoyl-L-cysteine <=> Pantetheine 4'-phosphate. (R)-4'-Phosphopantothenoyl-L-cysteine <=> Pantetheine 4'-phosphate + CO2 (R03269, EC 4.1.1.36). Catalysed by phosphopantothenoylcysteine decarboxylase: AXW84_04880; phosphopantothenoylcysteine decarboxylase / phosphopantothenate---cysteine ligase: AXW84_04885.
4. Pantetheine 4'-phosphate <=> Dephospho-CoA. ATP + Pantetheine 4'-phosphate <=> Diphosphate + Dephospho-CoA (R03035, EC 2.7.7.3). Catalysed by pantetheine-phosphate adenylyltransferase: AXW84_14130.
5. Dephospho-CoA <=> CoA. ATP + Dephospho-CoA <=> ADP + CoA (R00130, EC 2.7.1.24). Catalysed by dephospho-CoA kinase: AXW84_20495.

Galacturonate degradation, bacteria, galacturonate => pyruvate + glyceraldehyde-3P (module M00631, complete in this genome)
1. D-Galacturonate <=> D-Tagaturonate (R01983, EC 5.3.1.12). Catalysed by glucuronate isomerase: AXW84_07075.
2. D-Tagaturonate <=> D-Altronate. D-Altronate + NAD+ <=> D-Tagaturonate + NADH + H+ (R02555, EC 1.1.1.58). Catalysed by tagaturonate reductase: AXW84_07085.
3. D-Altronate <=> 2-Dehydro-3-deoxy-D-gluconate. D-Altronate <=> 2-Dehydro-3-deoxy-D-gluconate + H2O (R01540, EC 4.2.1.7). Catalysed by altronate hydrolase: AXW84_07080.
4. 2-Dehydro-3-deoxy-D-gluconate <=> 2-Dehydro-3-deoxy-6-phospho-D-gluconate. ATP + 2-Dehydro-3-deoxy-D-gluconate <=> ADP + 2-Dehydro-3-deoxy-6-phospho-D-gluconate (R01541, EC 2.7.1.45). Catalysed by 2-dehydro-3-deoxygluconokinase: AXW84_07070.
5. 2-Dehydro-3-deoxy-6-phospho-D-gluconate <=> Pyruvate + D-Glyceraldehyde 3-phosphate. 2-Dehydro-3-deoxy-6-phospho-D-gluconate <=> D-Glyceraldehyde 3-phosphate + Pyruvate (R05605, EC 4.1.2.14). Catalysed by 2-dehydro-3-deoxyphosphogluconate aldolase / (4S)-4-hydroxy-2-oxoglutarate aldolase: AXW84_07065.

Methionine degradation (module M00035, complete in this genome)
1. L-Methionine <=> S-Adenosyl-L-methionine. Orthophosphate + Diphosphate + S-Adenosyl-L-methionine <=> ATP + L-Methionine + H2O (R00177, EC 2.5.1.6). Catalysed by S-adenosylmethionine synthetase: AXW84_18130.
2. S-Adenosyl-L-methionine <=> S-Adenosyl-L-homocysteine. S-Adenosyl-L-methionine + DNA cytosine <=> S-Adenosyl-L-homocysteine + 5-Methylcytosine in DNA (R04858, EC 2.1.1.37). Catalysed by DNA (cytosine-5)-methyltransferase 1: AXW84_11305.
3. S-Adenosyl-L-homocysteine <=> L-Homocysteine. S-Adenosyl-L-homocysteine + H2O <=> Adenosine + L-Homocysteine (R00192, EC 3.13.2.1). Catalysed by adenosylhomocysteinase: AXW84_18115.
4. L-Serine + L-Homocysteine <=> L-Cystathionine. L-Serine + L-Homocysteine <=> L-Cystathionine + H2O (R01290, EC 4.2.1.22). Catalysed by cystathionine beta-synthase: AXW84_03630.

Adenine ribonucleotide biosynthesis, IMP => ADP,ATP (module M00049, complete in this genome)
1. IMP <=> N6-(1,2-Dicarboxyethyl)-AMP. GTP + IMP + L-Aspartate <=> GDP + Orthophosphate + N6-(1,2-Dicarboxyethyl)-AMP (R01135, EC 6.3.4.4). Catalysed by adenylosuccinate synthase: AXW84_14960.
2. N6-(1,2-Dicarboxyethyl)-AMP <=> AMP. N6-(1,2-Dicarboxyethyl)-AMP <=> Fumarate + AMP (R01083, EC 4.3.2.2). Catalysed by adenylosuccinate lyase: AXW84_14895.
3. AMP <=> ADP. ATP + AMP <=> 2 ADP (R00127, EC 2.7.4.3). Catalysed by adenylate kinase: AXW84_04555.
4. ADP <=> ATP. ATP + NDP <=> ADP + Nucleoside triphosphate (R00331, EC 2.7.4.6). Catalysed by nucleoside-diphosphate kinase: AXW84_02950.

Polyamine biosynthesis, arginine => agmatine => putrescine => spermidine (module M00133, complete in this genome)
1. L-Arginine <=> Agmatine. L-Arginine <=> Agmatine + CO2 (R00566, EC 4.1.1.19). Catalysed by arginine decarboxylase: AXW84_14870.
2. Agmatine <=> Putrescine. Agmatine + H2O <=> Putrescine + Urea (R01157, EC 3.5.3.11). Catalysed by agmatinase: AXW84_08080.
3. New starting compound: S-Adenosyl-L-methionine <=> S-Adenosylmethioninamine. S-Adenosyl-L-methionine + H+ <=> S-Adenosylmethioninamine + CO2 (R00178, EC 4.1.1.50). Catalysed by S-adenosylmethionine decarboxylase: AXW84_05860.
4. S-Adenosylmethioninamine + Putrescine <=> Spermidine. S-Adenosylmethioninamine + Putrescine <=> 5'-Methylthioadenosine + Spermidine (R01920, EC 2.5.1.16). Catalysed by spermidine synthase: AXW84_05840.

CMP-KDO biosynthesis, ribulose-5P => CMP-KDO (module M00063, complete in this genome)
1. D-Ribulose 5-phosphate <=> D-Arabinose 5-phosphate. D-Arabinose 5-phosphate <=> D-Ribulose 5-phosphate (R01530, EC 5.3.1.13). Catalysed by arabinose-5-phosphate isomerase: AXW84_17040.
2. D-Arabinose 5-phosphate <=> 3-Deoxy-D-manno-octulosonate 8-phosphate. 3-Deoxy-D-manno-octulosonate 8-phosphate + Orthophosphate <=> Phosphoenolpyruvate + D-Arabinose 5-phosphate + H2O (R03254, EC 2.5.1.55). Catalysed by 2-dehydro-3-deoxyphosphooctonate aldolase (KDO 8-P synthase): AXW84_15575.
3. 3-Deoxy-D-manno-octulosonate 8-phosphate <=> 3-Deoxy-D-manno-octulosonate. 3-Deoxy-D-manno-octulosonate 8-phosphate + H2O <=> 3-Deoxy-D-manno-octulosonate + Orthophosphate (R03350, EC 3.1.3.45). Catalysed by 3-deoxy-D-manno-octulosonate 8-phosphate phosphatase (KDO 8-P phosphatase): AXW84_01640.
4. 3-Deoxy-D-manno-octulosonate <=> CMP-3-deoxy-D-manno-octulosonate. CTP + 3-Deoxy-D-manno-octulosonate <=> Diphosphate + CMP-3-deoxy-D-manno-octulosonate (R03351, EC 2.7.7.38). Catalysed by 3-deoxy-manno-octulosonate cytidylyltransferase (CMP-KDO synthetase): AXW84_12585.

C1-unit interconversion, prokaryotes (module M00140, complete in this genome)
1. Tetrahydrofolate <=> 5,10-Methylenetetrahydrofolate. 5,10-Methylenetetrahydrofolate + Glycine + H2O <=> Tetrahydrofolate + L-Serine (R00945, EC 2.1.2.1). Catalysed by glycine hydroxymethyltransferase: glyA (AXW84_20380).
2. 5,10-Methylenetetrahydrofolate <=> 5,10-Methenyltetrahydrofolate. 5,10-Methylenetetrahydrofolate + NADP+ <=> 5,10-Methenyltetrahydrofolate + NADPH (R01220, EC 1.5.1.5). Catalysed by methylenetetrahydrofolate dehydrogenase (NADP+) / methenyltetrahydrofolate cyclohydrolase: AXW84_08220.
3. 5,10-Methenyltetrahydrofolate <=> 10-Formyltetrahydrofolate. 5,10-Methenyltetrahydrofolate + H2O <=> 10-Formyltetrahydrofolate + H+ (R01655, EC 3.5.4.9). Catalysed by methylenetetrahydrofolate dehydrogenase (NADP+) / methenyltetrahydrofolate cyclohydrolase: AXW84_08220.
4. 10-Formyltetrahydrofolate <=> Tetrahydrofolate. Tetrahydrofolate + Formate + ATP <=> ADP + Orthophosphate + 10-Formyltetrahydrofolate (R00943, EC 6.3.4.3). Catalysed by formate--tetrahydrofolate ligase: AXW84_22165.

Glycine cleavage system (module M00621, complete in this genome)
1. Glycine + Lipoylprotein <=> [Protein]-S8-aminomethyldihydrolipoyllysine + CO2 (R03425, EC 1.4.4.2). Catalysed by glycine cleavage system P protein (glycine dehydrogenase): AXW84_01485.
2. [Protein]-S8-aminomethyldihydrolipoyllysine + Tetrahydrofolate <=> Dihydrolipoylprotein + 5,10-Methylenetetrahydrofolate + Ammonia (R04125, EC 2.1.2.10). Catalysed by glycine cleavage system T protein (aminomethyltransferase): AXW84_16040.
3. Dihydrolipoylprotein <=> Lipoylprotein. Dihydrolipoylprotein + NAD+ <=> Lipoylprotein + NADH + H+ (R03815, EC 1.8.1.4). Catalysed by dihydrolipoyl dehydrogenase: AXW84_01595, AXW84_05650.
4. From the substrate of step 2: Glycine + Tetrahydrofolate <=> Ammonia + 5,10-Methylenetetrahydrofolate. Glycine + Tetrahydrofolate + NAD+ <=> 5,10-Methylenetetrahydrofolate + Ammonia + CO2 + NADH + H+ (R01221, EC 1.4.1.27). Catalysed by glycine cleavage system P protein (glycine dehydrogenase): AXW84_01485; dihydrolipoyl dehydrogenase: AXW84_01595, AXW84_05650; glycine cleavage system T protein (aminomethyltransferase): AXW84_16040; glycine cleavage system H protein: AXW84_18840.

Galactose degradation, Leloir pathway, galactose => alpha-D-glucose-1P (module M00632, complete in this genome)
1. D-Galactose <=> alpha-D-Galactose (R10619, EC 5.1.3.3). Catalysed by aldose 1-epimerase: AXW84_10335, AXW84_20225.
2. alpha-D-Galactose <=> alpha-D-Galactose 1-phosphate. ATP + alpha-D-Galactose <=> ADP + alpha-D-Galactose 1-phosphate (R01092, EC 2.7.1.6). Catalysed by galactokinase: AXW84_13390.
3. alpha-D-Galactose 1-phosphate + UDP-glucose <=> UDP-alpha-D-galactose + D-Glucose 1-phosphate. UDP-glucose + alpha-D-Galactose 1-phosphate <=> D-Glucose 1-phosphate + UDP-alpha-D-galactose (R00955, EC 2.7.7.12). Catalysed by UDPglucose--hexose-1-phosphate uridylyltransferase: AXW84_13385.
4. UDP-alpha-D-galactose <=> UDP-glucose. UDP-glucose <=> UDP-alpha-D-galactose (R00291, EC 5.1.3.2). Catalysed by UDP-glucose 4-epimerase: AXW84_19870.

Leucine biosynthesis, 2-oxoisovalerate => 2-oxoisocaproate (module M00432, complete in this genome)
1. 3-Methyl-2-oxobutanoic acid + Acetyl-CoA <=> alpha-Isopropylmalate. alpha-Isopropylmalate + CoA <=> Acetyl-CoA + 3-Methyl-2-oxobutanoic acid + H2O (R01213, EC 2.3.3.13). Catalysed by 2-isopropylmalate synthase: AXW84_04970.
2. alpha-Isopropylmalate => (2R,3S)-3-Isopropylmalate. alpha-Isopropylmalate <=> 2-Isopropylmaleate + H2O (R03968, EC 4.2.1.33). Catalysed by 3-isopropylmalate/(R)-2-methylmalate dehydratase large subunit: AXW84_04975; 3-isopropylmalate/(R)-2-methylmalate dehydratase small subunit: AXW84_04980. Then: (2R,3S)-3-Isopropylmalate <=> 2-Isopropylmaleate + H2O (R04001, EC 4.2.1.33). Catalysed by 3-isopropylmalate/(R)-2-methylmalate dehydratase large subunit: AXW84_04975; 3-isopropylmalate/(R)-2-methylmalate dehydratase small subunit: AXW84_04980.
3. (2R,3S)-3-Isopropylmalate <=> 4-Methyl-2-oxopentanoate. (2R,3S)-3-Isopropylmalate + NAD+ <=> (2S)-2-Isopropyl-3-oxosuccinate + NADH + H+ (R04426, EC 1.1.1.85). Catalysed by 3-isopropylmalate dehydrogenase: AXW84_04985. Then: 4-Methyl-2-oxopentanoate + CO2 <=> (2S)-2-Isopropyl-3-oxosuccinate (R01652). Non-enzymatic.

dTDP-L-Rha biosynthesis, Glc-1P => dTDP-L-Rha (module M00793, complete in this genome)
1. D-Glucose 1-phosphate <=> dTDP-glucose. dTTP + D-Glucose 1-phosphate <=> Diphosphate + dTDP-glucose (R02328, EC 2.7.7.24). Catalysed by glucose-1-phosphate thymidylyltransferase: AXW84_01015, AXW84_18920, AXW84_19885.
2. dTDP-glucose <=> dTDP-4-oxo-6-deoxy-D-glucose. dTDP-glucose <=> dTDP-4-oxo-6-deoxy-D-glucose + H2O (R06513, EC 4.2.1.46). Catalysed by dTDP-glucose 4,6-dehydratase: AXW84_04395, AXW84_19875.
3. dTDP-4-oxo-6-deoxy-D-glucose <=> dTDP-4-dehydro-beta-L-rhamnose (R06514, EC 5.1.3.13). Catalysed by dTDP-4-dehydrorhamnose 3,5-epimerase: AXW84_01920, AXW84_04570.
4. dTDP-4-dehydro-beta-L-rhamnose <=> dTDP-L-rhamnose. dTDP-L-rhamnose + NADP+ <=> dTDP-4-dehydro-beta-L-rhamnose + NADPH + H+ (R02777, EC 1.1.1.133). Catalysed by dTDP-4-dehydrorhamnose reductase: AXW84_03750, AXW84_17095.

Lipoic acid biosynthesis, plants and bacteria, octanoyl-ACP => dihydrolipoyl-E2/H (module M00881, complete in this genome)
1. Octanoyl-[acp] <=> [Lipoyl-carrier protein E2]-N6-octanoyl-L-lysine. Octanoyl-[acp] + Lipoyl-carrier protein E2 <=> [Lipoyl-carrier protein E2]-N6-octanoyl-L-lysine + Acyl-carrier protein (R12427, EC 2.3.1.181). Catalysed by lipoyl(octanoyl) transferase: AXW84_19480.
2. [Lipoyl-carrier protein E2]-N6-octanoyl-L-lysine <=> Enzyme N6-(dihydrolipoyl)lysine. [Lipoyl-carrier protein E2]-N6-octanoyl-L-lysine + [Fe-S] cluster scaffold protein carrying a [4Fe-4S]2+ cluster + 2 S-Adenosyl-L-methionine + 2 Reduced [2Fe-2S] ferredoxin + 8 H+ <=> Enzyme N6-(dihydrolipoyl)lysine + [Fe-S] cluster scaffold protein + 2 Hydrogen sulfide + 4 Fe2+ + 2 L-Methionine + 2 5'-Deoxyadenosine + 2 Oxidized [2Fe-2S] ferredoxin (R12423, EC 2.8.1.8). Catalysed by lipoyl synthase: AXW84_01470.
3. From the substrate of step 1: Octanoyl-[acp] <=> [Glycine cleavage system H]-N6-octanoyl-L-lysine. Octanoyl-[acp] + Glycine cleavage system H <=> [Glycine cleavage system H]-N6-octanoyl-L-lysine + Acyl-carrier protein (R12428, EC 2.3.1.181). Catalysed by lipoyl(octanoyl) transferase: AXW84_19480.
4. [Glycine cleavage system H]-N6-octanoyl-L-lysine <=> Dihydrolipoylprotein. [Glycine cleavage system H]-N6-octanoyl-L-lysine + [Fe-S] cluster scaffold protein carrying a [4Fe-4S]2+ cluster + 2 S-Adenosyl-L-methionine + 2 Reduced [2Fe-2S] ferredoxin + 8 H+ <=> Dihydrolipoylprotein + [Fe-S] cluster scaffold protein + 2 Hydrogen sulfide + 4 Fe2+ + 2 L-Methionine + 2 5'-Deoxyadenosine + 2 Oxidized [2Fe-2S] ferredoxin (R12424, EC 2.8.1.8). Catalysed by lipoyl synthase: AXW84_01470.

Proline metabolism (module M00972, complete in this genome)
1. L-Ornithine <=> L-Glutamate 5-semialdehyde. L-Ornithine + 2-Oxoglutarate <=> L-Glutamate 5-semialdehyde + L-Glutamate (R00667, EC 2.6.1.13). Catalysed by ornithine--oxo-acid transaminase: rocD (AXW84_00845).
2. L-Glutamate 5-semialdehyde <=> (S)-1-Pyrroline-5-carboxylate. L-Glutamate 5-semialdehyde <=> (S)-1-Pyrroline-5-carboxylate + H2O (R03314). Non-enzymatic.
3. (S)-1-Pyrroline-5-carboxylate <=> L-Proline. L-Proline + NAD+ <=> (S)-1-Pyrroline-5-carboxylate + NADH + H+ (R01248, EC 1.5.1.2). Catalysed by pyrroline-5-carboxylate reductase: AXW84_15085. Alternatively: L-Proline + NADP+ <=> (S)-1-Pyrroline-5-carboxylate + NADPH + H+ (R01251, EC 1.5.1.2). Catalysed by pyrroline-5-carboxylate reductase: AXW84_15085.
4. L-Proline <=> (S)-1-Pyrroline-5-carboxylate. L-Proline + Quinone <=> (S)-1-Pyrroline-5-carboxylate + Hydroquinone (R01253, EC 1.5.5.2). Catalysed by proline dehydrogenase: AXW84_05100.

Guanine ribonucleotide degradation, GMP => Urate (module M00959, complete in this genome)
1. GMP <=> Guanosine. GMP + H2O <=> Guanosine + Orthophosphate (R01227, EC 3.1.3.5). Catalysed by 5'-nucleotidase: AXW84_04670, AXW84_16240.
2. Guanosine <=> Guanine. Guanosine + Orthophosphate <=> Guanine + alpha-D-Ribose 1-phosphate (R02147, EC 2.4.2.1). Catalysed by purine-nucleoside phosphorylase: AXW84_05690.
3. Guanine <=> Xanthine. Guanine + H2O <=> Xanthine + Ammonia (R01676, EC 3.5.4.3). Catalysed by guanine deaminase: AXW84_04290.
4. Xanthine <=> Urate. Xanthine + NAD+ + H2O <=> Urate + NADH + H+ (R02103, EC 1.17.1.4). Catalysed by xanthine dehydrogenase YagR molybdenum-binding subunit: AXW84_05225, AXW84_07555; xanthine dehydrogenase YagS FAD-binding subunit: AXW84_05220; xanthine dehydrogenase small subunit: AXW84_04275; xanthine dehydrogenase large subunit: AXW84_04270; xanthine dehydrogenase YagT iron-sulfur-binding subunit: AXW84_05215.

UDP-GalNAcA biosynthesis, UDP-GlcNAc => UDP-GalNAcA (module M01036, complete in this genome)
1. UDP-N-acetyl-alpha-D-glucosamine <=> UDP-N-acetyl-2-amino-2-deoxy-D-glucuronate. UDP-N-acetyl-alpha-D-glucosamine + 2 NAD+ + H2O <=> UDP-N-acetyl-2-amino-2-deoxy-D-glucuronate + 2 NADH + 2 H+ (R00421, EC 1.1.1.136). Catalysed by UDP-N-acetyl-D-glucosamine/UDP-N-acetyl-D-galactosamine dehydrogenase: AXW84_19865.
2. UDP-N-acetyl-2-amino-2-deoxy-D-glucuronate <=> UDP-N-acetyl-D-galactosaminuronic acid (R08706, EC 5.1.3.45). Catalysed by UDP-N-acetylglucosamine/UDP-N-acetyl-alpha-D-glucosaminouronate 4-epimerase: AXW84_19880.
3. From the substrate of step 1: UDP-N-acetyl-alpha-D-glucosamine <=> UDP-N-acetyl-D-galactosamine (R00418, EC 5.1.3.7). Catalysed by UDP-N-acetylglucosamine/UDP-N-acetyl-alpha-D-glucosaminouronate 4-epimerase: AXW84_19880.
4. UDP-N-acetyl-D-galactosamine <=> UDP-N-acetyl-D-galactosaminuronic acid. UDP-N-acetyl-D-galactosamine + 2 NAD+ + H2O <=> UDP-N-acetyl-D-galactosaminuronic acid + 2 NADH + 2 H+ (R06894, EC 1.1.1.-). Catalysed by UDP-N-acetyl-D-glucosamine/UDP-N-acetyl-D-galactosamine dehydrogenase: AXW84_19865.

Astaxanthin biosynthesis, beta-carotene => astaxanthin (module M01044, complete in this genome)
1. beta-Carotene <=> Echinenone. beta-Carotene + 2 Reduced acceptor + 2 Oxygen <=> Echinenone + 2 Acceptor + 3 H2O (R05345, EC 1.14.99.63). Catalysed by beta-carotene/zeaxanthin 4-ketolase: AXW84_06265.
2. Echinenone <=> Canthaxanthin. Echinenone + 2 Reduced acceptor + 2 Oxygen <=> Canthaxanthin + 2 Acceptor + 3 H2O (R07563, EC 1.14.99.63). Catalysed by beta-carotene/zeaxanthin 4-ketolase: AXW84_06265.
3. Canthaxanthin <=> Phoenicoxanthin. Canthaxanthin + 2 Reduced ferredoxin + H+ + Oxygen <=> Phoenicoxanthin + 2 Oxidized ferredoxin + H2O (R07568, EC 1.14.15.24). Catalysed by beta-carotene 3-hydroxylase: AXW84_06225.
4. Phoenicoxanthin <=> Astaxanthin. Phoenicoxanthin + 2 Reduced ferredoxin + H+ + Oxygen <=> Astaxanthin + 2 Oxidized ferredoxin + H2O (R07572, EC 1.14.15.24). Catalysed by beta-carotene 3-hydroxylase: AXW84_06225.

Zeaxanthin biosynthesis, lycopene => beta-carotene => zeaxanthin (module M01045, complete in this genome)
1. Lycopene <=> gamma-Carotene (R05341, EC 5.5.1.19). Catalysed by lycopene beta-cyclase: AXW84_21285.
2. gamma-Carotene <=> beta-Carotene (R03824, EC 5.5.1.19). Catalysed by lycopene beta-cyclase: AXW84_21285.
3. beta-Carotene => beta-Cryptoxanthin. beta-Carotene + 2 Reduced ferredoxin + H+ + Oxygen <=> beta-Cryptoxanthin + 2 Oxidized ferredoxin + H2O (R07558, EC 1.14.15.24). Catalysed by beta-carotene 3-hydroxylase: AXW84_06225.
4. beta-Cryptoxanthin => Zeaxanthin. beta-Cryptoxanthin + 2 Reduced ferredoxin + H+ + Oxygen <=> Zeaxanthin + 2 Oxidized ferredoxin + H2O (R07559, EC 1.14.15.24). Catalysed by beta-carotene 3-hydroxylase: AXW84_06225.

Proline biosynthesis, glutamate => proline (module M00015, complete in this genome)
1. L-Glutamate <=> L-Glutamyl 5-phosphate. ATP + L-Glutamate <=> ADP + L-Glutamyl 5-phosphate (R00239, EC 2.7.2.11). Catalysed by glutamate 5-kinase: AXW84_02270.
2. L-Glutamyl 5-phosphate <=> L-Glutamate 5-semialdehyde. L-Glutamate 5-semialdehyde + Orthophosphate + NADP+ <=> L-Glutamyl 5-phosphate + NADPH + H+ (R03313, EC 1.2.1.41). Catalysed by glutamate-5-semialdehyde dehydrogenase: AXW84_02245.
3. L-Glutamate 5-semialdehyde <=> (S)-1-Pyrroline-5-carboxylate. L-Glutamate 5-semialdehyde <=> (S)-1-Pyrroline-5-carboxylate + H2O (R03314). Non-enzymatic.
4. (S)-1-Pyrroline-5-carboxylate <=> L-Proline. Reaction R01251 (AXW84_15085), as in step 3 of module M00972.

Phosphatidylethanolamine (PE) biosynthesis, PA => PS => PE (module M00093, complete in this genome)
1. Phosphatidate <=> CDP-diacylglycerol. CTP + Phosphatidate <=> Diphosphate + CDP-diacylglycerol (R01799, EC 2.7.7.41). Catalysed by phosphatidate cytidylyltransferase: AXW84_20645.
2. CDP-diacylglycerol <=> Phosphatidylserine. CDP-diacylglycerol + L-Serine <=> CMP + Phosphatidylserine (R01800, EC 2.7.8.8). Catalysed by CDP-diacylglycerol---serine O-phosphatidyltransferase: AXW84_03095.
3. Phosphatidylserine <=> Phosphatidylethanolamine. Phosphatidylserine <=> Phosphatidylethanolamine + CO2 (R02055, EC 4.1.1.65). Catalysed by phosphatidylserine decarboxylase: AXW84_20655.

GDP-Man biosynthesis, Fru-6P => GDP-Man (module M01000, complete in this genome)
1. D-Fructose 6-phosphate <=> D-Mannose 6-phosphate. D-Mannose 6-phosphate <=> D-Fructose 6-phosphate (R00772, EC 5.3.1.8). Catalysed by mannose-6-phosphate isomerase: AXW84_15825, AXW84_20230.
2. D-Mannose 6-phosphate <=> D-Mannose 1-phosphate (R01818, EC 5.4.2.8). Catalysed by phosphomannomutase: AXW84_02500.
3. D-Mannose 1-phosphate <=> GDP-mannose. GTP + D-Mannose 1-phosphate <=> Diphosphate + GDP-mannose (R00885, EC 2.7.7.13). Catalysed by mannose-1-phosphate guanylyltransferase: AXW84_17035.

GDP-D-Rha biosynthesis, GDP-Man => GDP-D-Rha (module M01018, complete in this genome)
1. GDP-mannose <=> GDP-4-dehydro-6-deoxy-D-mannose. GDP-mannose <=> GDP-4-dehydro-6-deoxy-D-mannose + H2O (R00888, EC 4.2.1.47). Catalysed by GDPmannose 4,6-dehydratase: AXW84_04415.
2. GDP-4-dehydro-6-deoxy-D-mannose <=> GDP-6-deoxy-D-mannose. GDP-6-deoxy-D-mannose + NAD+ <=> GDP-4-dehydro-6-deoxy-D-mannose + NADH + H+ (R03397, EC 1.1.1.281). Catalysed by GDP-4-dehydro-6-deoxy-D-mannose reductase: AXW84_10635. Alternatively: GDP-6-deoxy-D-mannose + NADP+ <=> GDP-4-dehydro-6-deoxy-D-mannose + NADPH + H+ (R03399, EC 1.1.1.281). Catalysed by GDP-4-dehydro-6-deoxy-D-mannose reductase: AXW84_10635.

Cysteine biosynthesis, serine => cysteine (module M00021, complete in this genome)
1. L-Serine <=> O-Acetyl-L-serine. L-Serine + Acetyl-CoA <=> O-Acetyl-L-serine + CoA (R00586, EC 2.3.1.30). Catalysed by serine O-acetyltransferase: AXW84_04330.
2. O-Acetyl-L-serine + Hydrogen sulfide <=> L-Cysteine. O-Acetyl-L-serine + Hydrogen sulfide <=> L-Cysteine + Acetate (R00897, EC 2.5.1.47). Catalysed by cysteine synthase: AXW84_04340.

GABA biosynthesis, eukaryotes, putrescine => GABA (module M00135, complete in this genome)
1. Putrescine <=> N-Acetylputrescine. Reaction R01156. No gene is listed for this step.
2. N-Acetylputrescine <=> N4-Acetylaminobutanal. N-Acetylputrescine + H2O + Oxygen <=> N4-Acetylaminobutanal + Ammonia + Hydrogen peroxide (R04025, EC 1.4.3.4). Catalysed by monoamine oxidase: AXW84_08415.
3. N4-Acetylaminobutanal <=> 4-Acetamidobutanoate. N4-Acetylaminobutanal + NAD+ + H2O <=> 4-Acetamidobutanoate + NADH + H+ (R05050, EC 1.2.1.3). Catalysed by aldehyde dehydrogenase (NAD+): AXW84_02050.
4. 4-Acetamidobutanoate <=> 4-Aminobutanoate. Reaction R01987. No gene is listed for this step.

beta-Oxidation (module M00087, partly present)
1. Palmitoyl-CoA <=> trans-Hexadec-2-enoyl-CoA. Reaction R01279. No gene is listed for this step.
2. trans-Hexadec-2-enoyl-CoA <=> (S)-3-Hydroxyhexadecanoyl-CoA. (S)-3-Hydroxyhexadecanoyl-CoA <=> trans-Hexadec-2-enoyl-CoA + H2O (R04738, EC 4.2.1.17). Catalysed by enoyl-CoA hydratase: AXW84_08560.
3. (S)-3-Hydroxyhexadecanoyl-CoA <=> 3-Oxopalmitoyl-CoA. (S)-3-Hydroxyhexadecanoyl-CoA + NAD+ <=> 3-Oxopalmitoyl-CoA + NADH + H+ (R04737, EC 1.1.1.35). Catalysed by 3-hydroxyacyl-CoA dehydrogenase: AXW84_02580.
4. 3-Oxopalmitoyl-CoA <=> Tetradecanoyl-CoA + Acetyl-CoA. Tetradecanoyl-CoA + Acetyl-CoA <=> CoA + 3-Oxopalmitoyl-CoA (R03991, EC 2.3.1.16). Catalysed by acetyl-CoA acyltransferase: AXW84_02585.
5. Tetradecanoyl-CoA <=> trans-Tetradec-2-enoyl-CoA. Reaction R03990. No gene is listed for this step.
6. trans-Tetradec-2-enoyl-CoA <=> (S)-3-Hydroxytetradecanoyl-CoA. (S)-3-Hydroxytetradecanoyl-CoA <=> trans-Tetradec-2-enoyl-CoA + H2O (R04740, EC 4.2.1.17). Catalysed by enoyl-CoA hydratase: AXW84_08560.
7. (S)-3-Hydroxytetradecanoyl-CoA <=> 3-Oxotetradecanoyl-CoA. (S)-3-Hydroxytetradecanoyl-CoA + NAD+ <=> 3-Oxotetradecanoyl-CoA + NADH (R04739, EC 1.1.1.35). Catalysed by 3-hydroxyacyl-CoA dehydrogenase: AXW84_02580.
8. 3-Oxotetradecanoyl-CoA <=> Lauroyl-CoA + Acetyl-CoA. Lauroyl-CoA + Acetyl-CoA <=> CoA + 3-Oxotetradecanoyl-CoA (R03858, EC 2.3.1.16). Catalysed by acetyl-CoA acyltransferase: AXW84_02585.
9. Lauroyl-CoA <=> 2-trans-Dodecenoyl-CoA. Reaction R03857. No gene is listed for this step.
10. 2-trans-Dodecenoyl-CoA <=> (S)-3-Hydroxydodecanoyl-CoA. (S)-3-Hydroxydodecanoyl-CoA <=> 2-trans-Dodecenoyl-CoA + H2O (R04170, EC 4.2.1.17). Catalysed by enoyl-CoA hydratase: AXW84_08560.
11. (S)-3-Hydroxydodecanoyl-CoA <=> 3-Oxododecanoyl-CoA. (S)-3-Hydroxydodecanoyl-CoA + NAD+ <=> 3-Oxododecanoyl-CoA + NADH + H+ (R04741, EC 1.1.1.35). Catalysed by 3-hydroxyacyl-CoA dehydrogenase: AXW84_02580.
12. 3-Oxododecanoyl-CoA <=> Decanoyl-CoA + Acetyl-CoA. Decanoyl-CoA + Acetyl-CoA <=> CoA + 3-Oxododecanoyl-CoA (R04742, EC 2.3.1.16). Catalysed by acetyl-CoA acyltransferase: AXW84_02585.
13. Decanoyl-CoA <=> trans-Dec-2-enoyl-CoA. Reaction R04754. No gene is listed for this step.
14. trans-Dec-2-enoyl-CoA <=> (S)-Hydroxydecanoyl-CoA. (S)-Hydroxydecanoyl-CoA <=> trans-Dec-2-enoyl-CoA + H2O (R04744, EC 4.2.1.17). Catalysed by enoyl-CoA hydratase: AXW84_08560.
15. (S)-Hydroxydecanoyl-CoA <=> 3-Oxodecanoyl-CoA. (S)-Hydroxydecanoyl-CoA + NAD+ <=> 3-Oxodecanoyl-CoA + NADH + H+ (R04743, EC 1.1.1.35). Catalysed by 3-hydroxyacyl-CoA dehydrogenase: AXW84_02580.
16. 3-Oxodecanoyl-CoA <=> Octanoyl-CoA + Acetyl-CoA. Octanoyl-CoA + Acetyl-CoA <=> CoA + 3-Oxodecanoyl-CoA (R03778, EC 2.3.1.16). Catalysed by acetyl-CoA acyltransferase: AXW84_02585.
17. Octanoyl-CoA <=> trans-Oct-2-enoyl-CoA. Reaction R03777. No gene is listed for this step.
18. trans-Oct-2-enoyl-CoA <=> (S)-3-Hydroxyoctanoyl-CoA. (S)-3-Hydroxyoctanoyl-CoA <=> trans-Oct-2-enoyl-CoA + H2O (R04746, EC 4.2.1.17). Catalysed by enoyl-CoA hydratase: AXW84_08560.
19. (S)-3-Hydroxyoctanoyl-CoA <=> 3-Oxooctanoyl-CoA. (S)-3-Hydroxyoctanoyl-CoA + NAD+ <=> 3-Oxooctanoyl-CoA + NADH + H+ (R04745, EC 1.1.1.35). Catalysed by 3-hydroxyacyl-CoA dehydrogenase: AXW84_02580.
20. 3-Oxooctanoyl-CoA <=> Hexanoyl-CoA + Acetyl-CoA. Hexanoyl-CoA + Acetyl-CoA <=> CoA + 3-Oxooctanoyl-CoA (R04747, EC 2.3.1.16). Catalysed by acetyl-CoA acyltransferase: AXW84_02585.
21. Hexanoyl-CoA <=> trans-Hex-2-enoyl-CoA. Reaction R04751. No gene is listed for this step.
22. trans-Hex-2-enoyl-CoA <=> (S)-Hydroxyhexanoyl-CoA. (S)-Hydroxyhexanoyl-CoA <=> trans-Hex-2-enoyl-CoA + H2O (R04749, EC 4.2.1.17). Catalysed by enoyl-CoA hydratase: AXW84_08560.
23. (S)-Hydroxyhexanoyl-CoA <=> 3-Oxohexanoyl-CoA. (S)-Hydroxyhexanoyl-CoA + NAD+ <=> 3-Oxohexanoyl-CoA + NADH + H+ (R04748, EC 1.1.1.35). Catalysed by 3-hydroxyacyl-CoA dehydrogenase: AXW84_02580.
24. 3-Oxohexanoyl-CoA <=> Butanoyl-CoA + Acetyl-CoA. Acetyl-CoA + Butanoyl-CoA <=> CoA + 3-Oxohexanoyl-CoA (R01177, EC 2.3.1.16, 2.3.1.9). Catalysed by acetyl-CoA C-acetyltransferase: AXW84_07975; acetyl-CoA acyltransferase: AXW84_02585.
25. Butanoyl-CoA <=> Crotonoyl-CoA. Reaction R01175. No gene is listed for this step.
26. Crotonoyl-CoA <=> (S)-3-Hydroxybutanoyl-CoA. (S)-3-Hydroxybutanoyl-CoA <=> Crotonoyl-CoA + H2O (R03026, EC 4.2.1.150, 4.2.1.17). Catalysed by enoyl-CoA hydratase: AXW84_08560; short-chain-enoyl-CoA hydratase: AXW84_18965.
27. (S)-3-Hydroxybutanoyl-CoA <=> Acetoacetyl-CoA. (S)-3-Hydroxybutanoyl-CoA + NAD+ <=> Acetoacetyl-CoA + NADH + H+ (R01975, EC 1.1.1.35). Catalysed by 3-hydroxyacyl-CoA dehydrogenase: AXW84_02580.
28. Acetoacetyl-CoA <=> Acetyl-CoA. 2 Acetyl-CoA <=> CoA + Acetoacetyl-CoA (R00238, EC 2.3.1.16, 2.3.1.9). Catalysed by acetyl-CoA C-acetyltransferase: AXW84_07975; acetyl-CoA acyltransferase: AXW84_02585.

Citrate cycle (TCA cycle, Krebs cycle) (module M00009, partly present)
1. Acetyl-CoA + Oxaloacetate <=> Citrate. Reaction R00351 (gltA), as in step 1 of module M00010.
2. Citrate <=> Isocitrate. Reaction R01325 (AXW84_06410), as in step 2 of module M00010. Then: Reaction R01900 (AXW84_06410), as in step 2 of module M00010. Alternatively: Reaction R01324 (AXW84_06410), as in step 2 of module M00010.
